Pathway: Naphthalene degradation - Devosia sp. D6-9
KEGG pathway devd00626
Organism: Devosia sp. D6-9 (Prokaryotes > Bacteria > Alphaproteobacteria > Devosia)
Genes are placed on KEGG's reference pathway by orthology. The organism may not use every step.
Only part of this genome's gene assignments is listed here.
Class: Metabolism > Xenobiotics biodegradation and metabolism

## Reactions
- 1-Hydroxymethylnaphthalene => 1-Naphthaldehyde. 1-Hydroxymethylnaphthalene + NAD+ <=> 1-Naphthaldehyde + NADH + H+ (R06917, EC 1.1.1.1). Catalysed by S-(hydroxymethyl)glutathione dehydrogenase / alcohol dehydrogenase: GHV40_04515.
- (2-Naphthyl)methanol => 2-Naphthaldehyde. (2-Naphthyl)methanol + NAD+ <=> 2-Naphthaldehyde + NADH + H+ (R06927, EC 1.1.1.1). Catalysed by S-(hydroxymethyl)glutathione dehydrogenase / alcohol dehydrogenase: GHV40_04515.
